Methane metabolism in Heyndrickxia coagulans DSM 1 = ATCC 7050
Subsystem of 1121088.10 (emmamglass/ProbioticsAndWomensHealth), a genome-scale metabolic model of Heyndrickxia coagulans DSM 1 = ATCC 7050. It holds 13 reactions and 15 genes.
The model file names no subsystems; reactions are grouped by the subsystem or pathway that their identifiers have in BiGG, VMH, KEGG or MetaCyc, so a group may be only a fragment of its pathway.
The model names genes by KEGG entries, such as bcoa:BF29_2078. These are probably homologs, not this organism's own genes.

1. Fructose-Bisphosphate Aldolase, Putative (rxn31335_c), EC 4.1.2.13
   Glyceraldehyde3-phosphate + Glycerone-phosphate <=> D-fructose-1,6-bisphosphate  (cytosol)
   Genes: bcoa:BF29_2078 or bcoa:BF29_1685

2. Phosphofructokinase (rxn34257_c), EC 2.7.1.11
   D-fructose-6-phosphate + ATP <=> D-fructose-1,6-bisphosphate + ADP + H+  (cytosol)
   Genes: bcoa:BF29_1045

3. Fructose-1,6-Bisphosphatase, Putative / D-Fructose-1,6-Bisphosphate 1-Phosphohydrolase, Putative / Fbpase, Putative (rxn31218_c), EC 3.1.3.11
   H2O + D-fructose-1,6-bisphosphate <=> Phosphate + D-fructose-6-phosphate  (cytosol)
   Genes: bck:BCO26_2817

4. D-Arabino-Hex-3-Ulose-6-Phosphate Isomerase (rxn03644_c), EC 5.3.1.27
   D-arabino-6-Phospho-hex-3-ulose <=> D-fructose-6-phosphate  (cytosol)
   Genes: bcoa:BF29_3094 or bcoa:BF29_2768

5. (R)-2-phospho-3-sulfolactate phosphohydrolase (rxn04036_c), EC 3.1.3.71
   (2R)-Phosphosulfolactate + H2O => (2R)-3-Sulfolactate + Phosphate  (cytosol)
   Genes: bcoa:BF29_415

6. 5,10-methylenetetrahydromethanopterin:glycine hydroxymethyltransferase (rxn15964_c), EC 2.1.2.-, 2.1.2.1
   H4MPT + L-Serine <=> 5,10-Methylenetetrahydromethanopterin + H2O + Glycine  (cytosol)
   Genes: bcoa:BF29_2049

7. (2R)-O-phospho-3-sulfolactate sulfo-lyase (rxn07307_c), EC 4.4.1.19
   (2R)-Phosphosulfolactate <=> Phosphoenolpyruvate + Sulfite  (cytosol)
   Genes: bck:BCO26_1398

8. (2S)-Lactyl-2-Diphospho-5'-Guanosine:7,8-Didemethyl-8-Hydroxy-5-Deazariboflavin Lactylphosphotransferase (rxn16235_c), EC 2.7.8.28
   7,8-didemethyl-8-hydroxy-5-deazariboflavin + lactyl-(2)-diphospho-(5')-guanosine => 10-[(2S,3S,4R)-5-{[(1S)-1-carboxylatoethyl phosphonato]oxy}-2,3,4-trihydroxypentyl]-8-hydroxy- 2,4-dioxo-2H,3H,4H,10H-pyrimido[4,5-b]quinolin-3-ide + H+ + GMP  (cytosol)
   Genes: metb:AW729_08505

9. L-glutamate:coenzyme F420-0 ligase (GDP-forming) (rxn16236_c), EC 6.3.2.31
   10-[(2S,3S,4R)-5-{[(1S)-1-carboxylatoethyl phosphonato]oxy}-2,3,4-trihydroxypentyl]-8-hydroxy- 2,4-dioxo-2H,3H,4H,10H-pyrimido[4,5-b]quinolin-3-ide + L-Glutamate + GTP => Coenzyme F420-1 + Phosphate + GDP + H+  (cytosol)
   Genes: rxy:Rxyl_0973

10. L-glutamate:coenzyme F420-1 ligase (GDP-forming) (rxn16237_c), EC 6.3.2.34
   Coenzyme F420-1 + L-Glutamate + GTP => Coenzyme F420 + Phosphate + GDP + H+  (cytosol)
   Genes: rxy:Rxyl_0973

11. rxn07849 (rxn07849_c), EC 1.2.99.5
   Formylmethanofuran + H2O <=> Methanofuran + Formate  (cytosol)
   Genes: mhi:Mhar_0798

12. Coenzyme B:coenzyme M:methanophenazine oxidoreductase (rxn03126_c), EC 1.8.98.1
   CoM-S-S-CoB + Dihydromethanophenazine <=> HTP + Methanophenazine + CoM  (cytosol)
   Genes: mesq:C7H62_2405 or mmh:Mmah_0921

13. RXN-2962 (rxn38970_c), EC 1.-.-.-, 1.1.1.284
   S-(Hydroxymethyl)glutathione + NAD <=> S-Formylglutathione + NADH + H+  (cytosol)
   Genes: bcoa:BF29_2872